bg11-EX_photon_e:706.676-11_a_sunrise_30Context_Model (extrevaro/e-merlin): Citric Acid Cycle
Organism: an organism or community that the file does not name
5 reactions and 6 genes.
The model file names no subsystems; reactions are grouped by the subsystem or pathway that their identifiers have in BiGG, VMH, KEGG or MetaCyc, so a group may be only a fragment of its pathway.

reaction | equation | compartment | EC | gene rule | PMID
Citrate synthase | H2O + Acetyl-CoA + Oxaloacetate => H+ + CoA + Citrate | cytosol | 2.3.3.1, 2.3.3.16, 2.3.3.3 | SGL_RS13790 | -
Aconitate hydratase | Citrate <=> Isocitrate | cytosol | 4.2.1.3 | SGL_RS17360 | -
Isocitrate dehydrogenase (NADP) | NADP+ + Isocitrate => NADPH + CO2 + 2-Oxoglutarate | cytosol | 1.1.1.42 | SGL_RS03210 | -
Fumarase | H2O + Fumarate <=> L-Malate | cytosol | 4.2.1.2 | SGL_RS13465 | -
Succinyl-CoA synthetase (ADP-forming) | ATP C10H12N5O13P3 + CoA + Succinate <=> ADP C10H12N5O10P2 + Phosphate + Succinyl-CoA | cytosol | 6.2.1.5 | SGL_RS03770 and SGL_RS11225 | -

Genes: SGL_RS17360, SGL_RS13790, SGL_RS13465, SGL_RS03210, SGL_RS03770, SGL_RS11225